Nitrogen metabolism in Helicobacter pylori (strain F57)
Subsystem of Path2Models BMID000000142779, a genome-scale metabolic model of Helicobacter pylori (strain F57). It holds 10 reactions and 8 genes.
The model assigns no subsystems; reactions are grouped by the KEGG pathway of their KEGG reaction, so a group may be only a fragment of its pathway. Arrows are two-way because the pipeline did not curate directions.

1. L-Glutamate:ammonia ligase (ADP-forming) (MNXR32767_i), EC 6.3.1.2
   H(+) + L-glutamine zwitterion + ADP + phosphate <-> NH4(+) + ATP + L-glutamate  (intracellular)
   Genes: HPF57_0542

2. L-Glutamate:NADP+ oxidoreductase (deaminating) (MNXR33333_i), EC 1.4.1.13, 1.4.1.2, 1.4.1.3, 1.4.1.4
   H2O + NADP(+) + L-glutamate <-> H(+) + NH4(+) + 2-oxoglutarate + NADPH  (intracellular)
   Genes: HPF57_1037 or HPF57_0694

3. L-glutamate:NAD+ oxidoreductase (deaminating) (MNXR32818_i), EC 1.4.1.2, 1.4.1.3, 1.4.1.4
   H2O + NAD(+) + L-glutamate <-> H(+) + NADH(2-) + NH4(+) + 2-oxoglutarate  (intracellular)
   Genes: HPF57_1037 or HPF57_0694

4. L-glutamate:NAD+ oxidoreductase (transaminating) (MNXR31608_i), EC 1.4.1.14
   H(+) + NADH(2-) + 2-oxoglutarate + L-glutamine zwitterion <-> NAD(+) + 2 L-glutamate  (intracellular)
   Genes: HPF57_0694 or HPF57_1037

5. L-Glutamate:NADP+ oxidoreductase (transaminating) (MNXR31609_i), EC 1.4.1.13
   H(+) + 2-oxoglutarate + L-glutamine zwitterion + NADPH <-> NADP(+) + 2 L-glutamate  (intracellular)
   Genes: HPF57_0694 or HPF57_1037

6. Formamide amidohydrolase (MNXR2273_i), EC 3.5.1.49
   formamide + H2O <-> NH4(+) + formate  (intracellular)
   Genes: HPF57_1197

7. Reduced flavodoxin:dinitrogen oxidoreductase (ATP-hydrolysing) (MNXR59798_i), EC 1.19.6.1
   H2O + ATP + 6 a reduced flavodoxin + dinitrogen <-> 2 NH4(+) + 6 an oxidized flavodoxin + ADP + phosphate  (intracellular)
   Genes: HPF57_1123

8. reduced ferredoxin:dinitrogen oxidoreductase (ATP-hydrolysing) (MNXR56267_i), EC 1.18.6.1
   8 H(+) + 8 reduced ferredoxin + 16 H2O + 16 ATP + dinitrogen <-> 2 NH4(+) + 8 oxidized ferredoxin + 16 ADP + 16 phosphate + H2  (intracellular)
   Genes: HPF57_1123

9. ethylnitronate:oxygen 2-oxidoreductase (nitrite-forming) (MNXR59104_i), EC 1.13.12.16
   H(+) + nitrite + H2O + flavin mononucleotide + acetaldehyde <-> FMNH2 + nitroethane + dioxygen  (intracellular)
   Genes: HPF57_0795

10. carbonate hydro-lyase (carbon-dioxide-forming) (MNXR2856_i), EC 1.6.5.4, 4.2.1.1
   H(+) + bicarbonate <-> CO(2) + H2O  (intracellular)
   Genes: HPF57_0004 or HPF57_1149

Genes: HPF57_1037, HPF57_0694, HPF57_0542, HPF57_1197, HPF57_0795, HPF57_0004, HPF57_1149, HPF57_1123